bin_29_2_acIII (celawson87/reverseEcology): Streptomycin biosynthesis
Organism: an organism or community that the file does not name
6 reactions and 9 genes.
The model file names no subsystems; reactions are grouped by the subsystem or pathway that their identifiers have in BiGG, VMH, KEGG or MetaCyc, so a group may be only a fragment of its pathway.

- Glucose-1-phosphate + TTP <-> PPi + dTDPglucose in the cytosol. dTTP:alpha-D-glucose-1-phosphate thymidylyltransferase (EC 2.7.7.24), encoded by bin_29_2_acIII_CDS_4499.
- dTDPglucose -> dTDP-4-oxo-6-deoxy-D-glucose + H2O in the cytosol. dTDPglucose 4,6-hydro-lyase (EC 4.2.1.46), encoded by bin_29_2_acIII_CDS_4506.
- dTDP-4-oxo-6-deoxy-D-glucose <-> dTDP-4-oxo-L-rhamnose in the cytosol. dTDP-4-dehydro-6-deoxy-D-glucose 3,5-epimerase (EC 5.1.3.13), encoded by bin_29_2_acIII_CDS_4500.
- dTDP-rhamnose + NADP <-> NADPH + H+ + dTDP-4-oxo-L-rhamnose in the cytosol. dTDP-6-deoxy-L-mannose:NADP+ 4-oxidoreductase (EC 1.1.1.133), encoded by bin_29_2_acIII_CDS_4508.
- H2O + Inositol 3-phosphate -> L-Inositol + H+ + Phosphate in the cytosol. 1D-myo-Inositol 3-phosphate phosphahydrolase (EC 3.1.3.25), encoded by bin_29_2_acIII_CDS_3345.
- NAD + L-Inositol <-> 2-Inosose + NADH + H+ in the cytosol. myo-Inositol:NAD+ 2-oxidoreductase (EC 1.1.1.18), encoded by bin_29_2_acIII_CDS_4331 or bin_29_2_acIII_CDS_3545 or bin_29_2_acIII_CDS_4217 or bin_29_2_acIII_CDS_4214.